L-tyrosine biosynthesis II in an organism or community that the file does not name
Subsystem of GCA_025147485.1 (dienerlab/2026_strain_course), a genome-scale metabolic model of an organism or community that the file does not name. It holds 3 reactions and 3 genes.

1. Chorismate pyruvatemutase, EC 5.4.99.5
   Chorismate → Prephenate  (cytosol)
   Genes: CP102263_1_155

2. L-arogenate:2-oxoglutarate aminotransferase, EC 2.6.1.1, 2.6.1.57, 2.6.1.27
   Oxaloacetate + Pretyrosine ⇌ L-Aspartate + Prephenate  (cytosol)
   Genes: CP102263_1_2153 or CP102263_1_382

3. L-arogenate:2-oxoglutarate aminotransferase, EC 2.6.1.79
   2-Oxoglutarate + Pretyrosine ⇌ L-Glutamate + Prephenate  (cytosol)
   Genes: CP102263_1_382